One subsystem of Path2Models BMID000000140611, a genome-scale metabolic model of Thiomicrospira crunogena (strain XCL-2): 2 reactions and 1 gene.
The model assigns no subsystems; reactions are grouped by the KEGG pathway of their KEGG reaction, so a group may be only a fragment of its pathway. Arrows are two-way because the pipeline did not curate directions.

1. trans-3-Chloro-2-propene-1-ol:NAD+ oxidoreductase, EC 1.1.1.1
   H(+) + NADH(2-) + trans-3-Chloroallyl aldehyde <=> 3-chloroprop-2-en-1-ol + NAD(+)  (intracellular)
   Genes: Tcr_0211

2. cis-3-chloro-2-propene-1-ol:NAD+ oxidoreductase, EC 1.1.1.1
   H(+) + NADH(2-) + cis-3-Chloroallyl aldehyde <=> cis-3-chloroprop-2-en-1-ol + NAD(+)  (intracellular)
   Genes: Tcr_0211

Subsystem: Chloroalkane and chloroalkene degradation